KBase model GCF_000009765.2: Arginine and proline metabolism
Organism: Streptomyces avermitilis MA-4680 = NBRC 14893
26 reactions and 34 genes.
The model file names no subsystems; reactions are grouped by the subsystem or pathway that their identifiers have in BiGG, VMH, KEGG or MetaCyc, so a group may be only a fragment of its pathway.

- trans-4-Hydroxy-L-proline <=> cis-4-Hydroxy-D-proline in the cytosol. trans-4-Hydroxy-L-proline 2-epimerase (EC 5.1.1.8), encoded by SAVERM_RS09140. KEGG R03296.
- O2 + cis-4-Hydroxy-D-proline => H2O2 + H+ + 1-Pyrroline-4-hydroxy-2-carboxylate in the cytosol. cis-4-Hydroxy-D-proline:oxygen oxidoreductase (deaminating) (EC 1.4.3.3), encoded by SAVERM_RS08850. KEGG R04221.
- NH3 + 2,5-Dioxopentanoate => H2O + H+ + 1-Pyrroline-4-hydroxy-2-carboxylate in the cytosol. 1-Pyrroline-4-hydroxy-2-carboxylate aminohydrolase (decyclizing) (EC 3.5.4.22), encoded by SAVERM_RS09145. KEGG R02280.
- H2O + L-Arginine => NH3 + Citrulline in the cytosol. L-Arginine iminohydrolase (EC 3.5.3.6), encoded by SAVERM_RS12130. KEGG R00552.
- O2 + D-Proline => H2O2 + H+ + 1-Pyrroline-2-carboxylate in the cytosol. D-Proline:oxygen oxidoreductase (deaminating) (EC 1.4.3.3), encoded by SAVERM_RS08850. KEGG R02894.
- 2-Oxoglutarate + N-Acetylornithine <=> L-Glutamate + 2-Acetamido-5-oxopentanoate in the cytosol. N2-Acetyl-L-ornithine:2-oxoglutarate aminotransferase (EC 2.6.1.11), encoded by SAVERM_RS34745. KEGG R02283.
- ATP + L-Glutamate <=> ADP + L-Glutamyl 5-phosphate in the cytosol. ATP:L-glutamate 5-phosphotransferase (EC 2.7.2.11), encoded by proB. KEGG R00239.
- NADPH + H+ + L-Glutamyl 5-phosphate => NADP + Phosphate + L-Glutamate5-semialdehyde in the cytosol. L-glutamate-5-semialdehyde:NADP+ 5-oxidoreductase (phosphorylating) (EC 1.2.1.41), encoded by SAVERM_RS28255. KEGG R03313.
- L-Glutamate5-semialdehyde => H2O + H+ + 1-Pyrroline-5-carboxylate in the cytosol. L-glutamate 5-semialdehyde dehydratase (spontaneous), no gene assigned. KEGG R03314.
- FAD + L-Proline <=> FADH2 + 1-Pyrroline-5-carboxylate in the cytosol. Proline dehydrogenase (EC 1.5.99.8), encoded by SAVERM_RS14195.
- NADP + L-Proline <=> NADPH + 2 H+ + 1-Pyrroline-5-carboxylate in the cytosol. L-Proline:NADP+ 5-oxidoreductase (EC 1.5.1.2), encoded by proC. KEGG R01251.
- NAD + L-Proline <=> NADH + 2 H+ + 1-Pyrroline-5-carboxylate in the cytosol. L-Proline:NAD+ 5-oxidoreductase (EC 1.5.1.2), encoded by proC. KEGG R01248.
- 2-Oxoglutarate + Ornithine <=> L-Glutamate + L-Glutamate5-semialdehyde in the cytosol. L-Ornithine:2-oxo-acid aminotransferase (EC 2.6.1.13), encoded by rocD and rocD. KEGG R00667.
- Acetyl-CoA + L-Glutamate => CoA + H+ + N-Acetyl-L-glutamate in the cytosol. Acetyl-CoA:L-glutamate N-acetyltransferase (EC 2.3.1.1), encoded by argJ. KEGG R00259.
- L-Glutamate + N-Acetylornithine <=> Ornithine + N-Acetyl-L-glutamate in the cytosol. N2-Acetyl-L-ornithine:L-glutamate N-acetyltransferase (EC 2.3.1.35), encoded by argJ. KEGG R02282.
- Ornithine => NH3 + L-Proline in the cytosol. L-ornithine ammonia-lyase (cyclizing; L-proline-forming) (EC 4.3.1.12), encoded by sbnB and sbnB and sbnA and SAVERM_RS28985 and SAVERM_RS09445. KEGG R00671.
- Ornithine + Carbamoylphosphate => Phosphate + H+ + Citrulline in the cytosol. Carbamoyl-phosphate:L-ornithine carbamoyltransferase (EC 2.1.3.3), encoded by argF and SAVERM_RS18795. KEGG R01398.
- Ornithine + H+ => CO2 + Putrescine in the cytosol. L-ornithine carboxy-lyase (putrescine-forming) (EC 4.1.1.17), no gene assigned. KEGG R00670.
- ATP + N-Acetyl-L-glutamate <=> ADP + n-acetylglutamyl-phosphate in the cytosol. ATP:N-acetyl-L-glutamate 5-phosphotransferase (EC 2.7.2.8), encoded by argB. KEGG R02649.
- NADPH + H+ + n-acetylglutamyl-phosphate => NADP + Phosphate + 2-Acetamido-5-oxopentanoate in the cytosol. N-acetyl-L-glutamate-5-semialdehyde:NADP+ 5-oxidoreductase (phosphrylating) (EC 1.2.1.38), encoded by argC. KEGG R03443.
- H2O + NAD + L-Glutamate5-semialdehyde => NADH + L-Glutamate + 2 H+ in the cytosol. L-Glutamate 5-semialdehyde:NAD+ oxidoreductase (EC 1.2.1.88, 1.5.1.12), encoded by pruA. KEGG R00245.
- H2O + 4-Guanidinobutanamide => NH3 + 4-Guanidinobutanoate in the cytosol. 4-Guanidinobutanamide amidohydrolase (EC 3.5.1.4), encoded by SAVERM_RS07245 and SAVERM_RS22660 and SAVERM_RS10280 and SAVERM_RS10295. KEGG R03180.
- FAD + trans-4-Hydroxy-L-proline <=> FADH2 + 3-Hydroxy-L-1-pyrroline-5-carboxylate in the cytosol. trans-4-Hydroxy-L-proline:(acceptor) oxidoreductase (EC 1.5.-.-), encoded by SAVERM_RS14195. KEGG R03295.
- H2O + NADP + 4-Aminobutanal => NADPH + 2 H+ + GABA in the cytosol. 4-Aminobutyraldehyde:NAD+ oxidoreductase (EC 1.2.1.3), encoded by exaC and SAVERM_RS00380 and SAVERM_RS17320 and SAVERM_RS06420. KEGG R01986.
- H2O + NAD + 4-Aminobutanal => NADH + 2 H+ + GABA in the cytosol. 4-aminobutanal:NAD+ 1-oxidoreductase (EC 1.2.1.-, 1.2.1.19, 1.2.1.3), encoded by (exaC and SAVERM_RS00380 and SAVERM_RS17320 and SAVERM_RS06420) or (SAVERM_RS13595 and SAVERM_RS04405 and SAVERM_RS13505). KEGG R02549.
- H2O + 3 H+ + Allophanate => 2 CO2 + 2 NH3 in the cytosol. Urea-1-carboxylate amidohydrolase (EC 3.5.1.54), encoded by atzF or (SAVERM_RS35635 and SAVERM_RS35640). KEGG R00005.